Phenylalanine metabolism in Desulfosporosinus orientis
Subsystem of 1563.0 (lanl/friendlyNets), a genome-scale metabolic model of Desulfosporosinus orientis. It holds 6 reactions and 39 genes.
The model file names no subsystems; reactions are grouped by the subsystem or pathway that their identifiers have in BiGG, VMH, KEGG or MetaCyc, so a group may be only a fragment of its pathway.

1. acetaldehyde:NAD+ oxidoreductase (CoA-acetylating), EC 1.2.1.10
   NAD + CoA + Acetaldehyde <-> NADH + Acetyl-CoA + H+  (cytosol)
   Genes: AET70784.1 or AET67538.1 or AET67278.1 or AET69742.1 or AET66953.1 or AET68662.1 or AET68384.1 or AET68495.1 or AET69143.1 or AET66835.1

2. L-phenylalanine carboxy-lyase (phenylethylamine-forming), EC 4.1.1.28, 4.1.1.53
   L-Phenylalanine + H+ -> Phenethylamine + CO2  (cytosol)
   Genes: AET70169.1

3. (S)-3-hydroxyacyl-CoA:NAD+ oxidoreductase, EC 1.1.1.157, 1.1.1.35
   (3S)-3-Hydroxyadipyl-CoA + NAD + 4 H+ <-> NADH + 3-Oxoadipyl-CoA  (cytosol)
   Genes: AET68499.1 and (AET68119.1 or AET66890.1 or AET66516.1 or AET67395.1 or AET68486.1 or AET66550.1 or AET66530.1 or AET68094.1 or AET68499.1 or AET68503.1 or AET66876.1 or AET66524.1 or AET66523.1)

4. 4-hydroxy-2-oxopentanoate pyruvate-lyase (acetaldehyde-forming), EC 4.1.3.39
   Pyruvate + Acetaldehyde <-> 4-Hydroxy-2-oxovalerate  (cytosol)
   Genes: AET66309.1

5. 2-oxopent-4-enoate hydratase, EC 4.2.1.80
   Oxopent-4-enoate + H2O -> 4-Hydroxy-2-oxovalerate  (cytosol)
   Genes: AET66307.1

6. L-Phenylalanine:2-oxoglutarate aminotransferase, EC 2.6.1.1, 2.6.1.5, 2.6.1.57
   2-Oxoglutarate + L-Phenylalanine <-> L-Glutamate + Phenylpyruvate  (cytosol)
   Genes: AET69985.1 or AET69986.1 or AET70358.1 or AET66424.1 or AET69013.1 or AET68042.1 or AET66459.1 or AET69013.1 or AET66433.1 or AET67932.1 or AET67257.1 or AET68069.1 or AET69114.1 or AET68106.1

Genes: AET70784.1, AET67538.1, AET67278.1, AET69742.1, AET66953.1, AET68662.1, AET68384.1, AET68495.1, AET69143.1, AET66835.1, AET70169.1, AET68499.1, AET68119.1, AET66890.1, AET66516.1, AET67395.1, AET68486.1, AET66550.1, AET66530.1, AET68094.1, AET68503.1, AET66876.1, AET66524.1, AET66523.1, AET66309.1, AET66307.1, AET69985.1, AET69986.1, AET70358.1, AET66424.1, AET69013.1, AET68042.1, AET66459.1, AET66433.1, AET67932.1, AET67257.1, AET68069.1, AET69114.1, AET68106.1